AGORA2 Pseudomonas fluorescens SBW25: Nucleotide interconversion
Organism: Pseudomonas fluorescens SBW25
60 reactions and 39 genes.
Reactions are grouped by the subsystem they have in other AGORA2 strains.

reaction | equation | compartment | EC | gene rule | PMID
ADK1: Adenylate Kinase | AMP + ATP <=> 2 ADP | cytoplasm | 2.7.4.3 | 216595.4.1472_17.peg | -
ADK2: adenylate kinase (Inorganic triphosphate) | AMP + triphosphate(5-) <=> ADP + Diphosphate | cytoplasm | 2.7.4.3 | PFLU_RS06135 | -
ADK3: Adentylate Kinase (GTP) | AMP + GTP <=> ADP + GDP | cytoplasm | 2.7.4.10, 2.7.4.4 | 216595.4.1472_17.peg | -
ADNCYC: Adenylate Cyclase | ATP => 3,5-cyclic AMP(1-) + Diphosphate | cytoplasm | 4.6.1.1 | PFLU_RS29240 or PFLU_RS28865 or PFLU_RS12995 or PFLU_RS29240 or PFLU_RS28865 or PFLU_RS12995 | -
ADPRDP: ADPribose Diphosphatase | ADPribose + H2O => AMP + 2 H+ + alpha-D-Ribose 5-phosphate | cytoplasm | 3.6.1.13 | PFLU_RS02445 | -
ADSS: Adenylosuccinate Synthase | L-aspartate + GTP + IMP => N6-(1,2-Dicarboxyethyl)-AMP + GDP + 2 H+ + phosphate | cytoplasm | 6.3.4.4 | 216595.4.763.peg | -
AMPN: AMP nucleosidase | AMP + H2O => Adenine + alpha-D-Ribose 5-phosphate | cytoplasm | 3.2.2.4 | PFLU_RS26515 | -
PUNP1: Purine-Nucleoside Phosphorylase (Adenosine) | Adenosine + phosphate <=> Adenine + alpha-D-Ribose 1-phosphate | cytoplasm | 2.4.2.1 | PFLU_RS28715 | -
PUNP7: Purine-Nucleoside Phosphorylase (Xanthosine) | phosphate + xanthosine <=> alpha-D-Ribose 1-phosphate + Xanthine | cytoplasm | 2.4.2.-, 2.4.2.1 | PFLU_RS28715 | -
AP4AH: Ap4A hydrolase | P(1),P(4)-bis(5-adenosyl) tetraphosphate(4-) + H2O => 2 ADP + 2 H+ | cytoplasm | 3.6.1.41 | PFLU_RS27475 | -
BPNT: 3, 5-Bisphosphate Nucleotidase | H2O + adenosine 3,5-bismonophosphate(4-) => AMP + phosphate | cytoplasm | 3.1.3.7, 3.1.3.97 | PFLU_RS01390 | -
CYTK1: Cytidylate Kinase (CMP) | ATP + CMP <=> ADP + CDP | cytoplasm | 2.7.4.14, 2.7.4.25 | PFLU_RS08110 | -
ADK5: adenylate kinase (CTP) | AMP + CTP <=> ADP + CDP | cytoplasm | - | 216595.4.1472_17.peg | -
NDPK3: Nucleoside-Diphosphate Kinase (ATP:CDP) | ATP + CDP <=> ADP + CTP | cytoplasm | 2.7.4.6 | PFLU_RS24820 | -
DCTPD2: dCTP deaminase | CTP + H2O + H+ => Ammonium + UTP | cytoplasm | 3.5.4.13 | PFLU_RS06440 | -
CTPS1: CTP Synthase (NH3) | ATP + Ammonium + UTP => ADP + CTP + 2 H+ + phosphate | cytoplasm | 6.3.4.2 | PFLU_RS06365 or PFLU_RS23455 | -
NDPK2: Nucleoside-Diphosphate Kinase (ATP:UDP) | ATP + UDP <=> ADP + UTP | cytoplasm | 2.7.4.6 | 216595.4.5196_16.peg | -
UTPATPT: Uridine triphosphate:AMP phosphotransferase | AMP + UTP <=> ADP + UDP | cytoplasm | 2.7.4.10 | 216595.4.1472_17.peg | -
RNDR3: Ribonucleoside-Diphosphate Reductase (CDP) | CDP + Reduced thioredoxin => dCDP + H2O + Oxidized thioredoxin | cytoplasm | 1.17.4.1 | PFLU_RS13580 or PFLU_RS23365 or PFLU_RS23155 | -
ADK8: adenylate kinase (dCTP) | AMP + dCTP <=> ADP + dCDP | cytoplasm | - | 216595.4.1472_17.peg | -
CYTK2: Cytidylate Kinase (dCMP) | ATP + dCMP <=> ADP + dCDP | cytoplasm | 2.7.4.13, 2.7.4.14, 2.7.4.25 | PFLU_RS08110 | -
NDPK7: Nucleoside-Diphosphate Kinase (ATP:dCDP) | ATP + dCDP <=> ADP + dCTP | cytoplasm | 2.7.4.6 | PFLU_RS24820 | -
DCTPD: dCTP deaminase | dCTP + H2O + H+ => dUTP + Ammonium | cytoplasm | 3.5.4.13 | PFLU_RS06440 | -
ADK11: adenylate kinase (dUTP) | AMP + dUTP <=> ADP + dUDP | cytoplasm | - | 216595.4.1472_17.peg | -
NDPK6: Nucleoside-Diphosphate Kinase (ATP:dUDP) | ATP + dUDP <=> ADP + dUTP | cytoplasm | 2.7.4.6 | PFLU_RS24820 | -
DGK1: Deoxyguanylate Kinase (dGMP:ATP) | ATP + dGMP <=> ADP + dGDP | cytoplasm | 2.7.4.12, 2.7.4.13, 2.7.4.8 | PFLU_RS08795 or PFLU_RS29500 | -
ADK9: adenylate kinase (dGTP) | AMP + dGTP <=> ADP + dGDP | cytoplasm | - | 216595.4.1472_17.peg | -
NDPK5: Nucleoside-Diphosphate Kinase (ATP:dGDP) | ATP + dGDP <=> ADP + dGTP | cytoplasm | 2.7.4.6 | PFLU_RS24820 | -
DURIPP: Deoxyuridine Phosphorylase | Deoxyuridine + phosphate <=> 2-Deoxy-D-ribose 1-phosphate + uracil | cytoplasm | 2.4.2.1, 2.4.2.2, 2.4.2.3, 2.4.2.4 | PFLU_RS28715 | -
IMPD: IMP Dehydrogenase | H2O + IMP + NAD+ => H+ + NADH + Xanthosine 5-phosphate | cytoplasm | 1.1.1.205 | 216595.4.5178_19.peg | -
GMPS2: GMP Synthase | ATP + L-glutamine + H2O + Xanthosine 5-phosphate => AMP + L-glutamate + GMP + 2 H+ + Diphosphate | cytoplasm | 6.3.5.2 | 216595.4.2371_17.peg or 216595.4.5179_17.peg | -
GK1: Guanylate Kinase (GMP:ATP) | ATP + GMP <=> ADP + GDP | cytoplasm | 2.7.4.8 | PFLU_RS08795 or PFLU_RS29500 | -
GK2: guanylate kinase (GMPdATP) | dATP + GMP <=> dADP + GDP | cytoplasm | 2.7.4.8 | PFLU_RS08795 or PFLU_RS29500 | -
ADK7: adenylate kinase (dATP) | AMP + dATP <=> ADP + dADP | cytoplasm | - | 216595.4.1472_17.peg | -
NDPK8: Nucleoside-Diphosphate Kinase (ATP:dADP) | ATP + dADP <=> ADP + dATP | cytoplasm | 2.7.4.6 | PFLU_RS24820 | -
r0345: ATP:AMP Phosphotransferase Ec:2.7.4.11 | ATP + dAMP(2-) <=> ADP + dADP | cytoplasm | 2.7.4.11 | PFLU_RS06135 | -
NTD9: 5-Nucleotidase (GMP) | GMP + H2O => Guanosine + phosphate | cytoplasm | 3.1.3.5 | PFLU_RS08400 | -
GNNUC: Guanosine ribohydrolase | Guanosine + H2O => Guanine + D-ribose | cytoplasm | 3.2.2.1 | PFLU_RS20350 | -
NTD10: 5-Nucleotidase (XMP) | H2O + Xanthosine 5-phosphate => phosphate + xanthosine | cytoplasm | 3.1.3.5 | PFLU_RS08400 | -
XTSNH: Xanthosine hydrolase | H2O + xanthosine => D-ribose + Xanthine | cytoplasm | 3.2.2.8 | PFLU_RS20350 | -
INSH: Inosine hydrolase | H2O + Inosine => Hypoxanthine + D-ribose | cytoplasm | 3.2.2.8 | PFLU_RS20350 | -
HXAND: hypoxanthine dehydrogenase | H2O + Hypoxanthine + NAD+ => H+ + NADH + Xanthine | cytoplasm | 1.17.1.4 | PFLU_RS26285 or PFLU_RS22505 or PFLU_RS22500 or PFLU_RS22500 | -
NDPK1: Nucleoside-Diphosphate Kinase (ATP:GDP) | ATP + GDP <=> ADP + GTP | cytoplasm | 2.7.4.6 | PFLU_RS24820 | -
NTD6: 5-Nucleotidase (dAMP) | dAMP(2-) + H2O => 2-deoxyadenosine + phosphate | cytoplasm | 3.1.3.5, 3.1.3.89 | PFLU_RS08400 | -
DADA: Deoxyadenosine Deaminase | 2-deoxyadenosine + H2O + H+ => Deoxyinosine + Ammonium | cytoplasm | 3.5.4.4 | PFLU_RS03285 | -
NTD7: 5-Nucleotidase (AMP) | AMP + H2O => Adenosine + phosphate | cytoplasm | 3.1.3.5 | PFLU_RS08400 | -
NTD8: 5-Nucleotidase (dGMP) | dGMP + H2O => Deoxyguanosine + phosphate | cytoplasm | 3.1.3.5, 3.1.3.89 | PFLU_RS08400 | -
PPGPPDP: guanosine-3,5-bis(diphosphate) 3-diphosphatase | H2O + Guanosine 3,5-bis(diphosphate) => GDP + Diphosphate | cytoplasm | 3.1.7.2 | PFLU_RS22095 or PFLU_RS29510 | -
RNDR1: Ribonucleoside-Diphosphate Reductase (ADP) | ADP + Reduced thioredoxin => dADP + H2O + Oxidized thioredoxin | cytoplasm | 1.17.4.1 | PFLU_RS13580 or PFLU_RS23365 or PFLU_RS23155 | -
RNDR2: Ribonucleoside-Diphosphate Reductase (GDP) | GDP + Reduced thioredoxin => dGDP + H2O + Oxidized thioredoxin | cytoplasm | 1.17.4.1 | PFLU_RS23365 or PFLU_RS13580 or PFLU_RS23155 | -
RNDR4: Ribonucleoside-Diphosphate Reductase (UDP) | Reduced thioredoxin + UDP => dUDP + H2O + Oxidized thioredoxin | cytoplasm | 1.17.4.1 | PFLU_RS23365 or PFLU_RS13580 or PFLU_RS23155 | -
SADT: Sulfate Adenylyltransferase | ATP + H+ + sulfate => 5-adenylyl sulfate(2-) + Diphosphate | cytoplasm | 2.7.7.4 | 216595.4.995_10.peg or 216595.4.996_9.peg | -
ADSK: Adenylyl-Sulfate Kinase | 5-adenylyl sulfate(2-) + ATP => ADP + H+ + Phosphoadenosine phosphosulfate | cytoplasm | 2.7.1.25 | 216595.4.2315.peg or 216595.4.996_9.peg | -
TMDS: Thymidylate Synthase | dUMP + 5,10-Methylenetetrahydrofolate => 7,8-Dihydrofolate + dTMP | cytoplasm | 2.1.1.45 | 216595.4.5936_20.peg | -
DTMPK: DTMP Kinase | ATP + dTMP => ADP + dTDP | cytoplasm | 2.7.4.12, 2.7.4.13, 2.7.4.9 | PFLU_RS23030 | -
ADK10: adenylate kinase (dTTP) | AMP + dTTP <=> ADP + dTDP | cytoplasm | - | 216595.4.1472_17.peg | -
NDPK4: Nucleoside-Diphosphate Kinase (ATP:dTDP) | ATP + dTDP <=> ADP + dTTP | cytoplasm | 2.7.4.6 | PFLU_RS24820 | -
URIDK1: uridylate kinase (UMP) | ATP + UMP => ADP + UDP | cytoplasm | 2.7.4.22 | 216595.4.1503_15.peg | -
CYTDK3: ITPcytidine 5-phosphotransferase | Cytidine + ITP(3-) => CMP + H+ + IDP(3-) | cytoplasm | 2.7.4.14 | PFLU_RS08110 | -
NDPK9: Nucleoside-Diphosphate Kinase (ATP:IDP) | ATP + IDP(3-) <=> ADP + ITP(3-) | cytoplasm | 2.7.4.6 | PFLU_RS24820 | -

Genes: 216595.4.1472_17.peg, PFLU_RS06135, PFLU_RS29240, PFLU_RS28865, PFLU_RS12995, PFLU_RS02445, 216595.4.2315.peg, 216595.4.996_9.peg, 216595.4.763.peg, PFLU_RS26515, PFLU_RS27475, PFLU_RS01390, PFLU_RS06365, PFLU_RS23455, PFLU_RS08110, PFLU_RS03285, PFLU_RS06440, PFLU_RS08795, PFLU_RS29500, PFLU_RS23030, PFLU_RS28715, 216595.4.2371_17.peg, 216595.4.5179_17.peg, PFLU_RS20350, PFLU_RS26285, PFLU_RS22505, PFLU_RS22500, 216595.4.5178_19.peg, PFLU_RS24820, 216595.4.5196_16.peg, PFLU_RS08400, PFLU_RS22095, PFLU_RS29510, PFLU_RS13580, PFLU_RS23365, PFLU_RS23155, 216595.4.995_10.peg, 216595.4.5936_20.peg, 216595.4.1503_15.peg